One subsystem of EMBL GEMs Lactobacillus agilis La3, a genome-scale metabolic model of Lactobacillus agilis La3: 4 reactions.
The model file names no subsystems; reactions are grouped by the subsystem or pathway that their identifiers have in BiGG, VMH, KEGG or MetaCyc, so a group may be only a fragment of its pathway.

- ATP + 9 Coenzyme A + 7 Flavin adenine dinucleotide oxidized + 8 H2O + 8 Nicotinamide adenine dinucleotide + Octadecenoate (n-C18:1) → 9 Acetyl-CoA + AMP + 7 Flavin adenine dinucleotide reduced + 8 H+ + 8 Nicotinamide adenine dinucleotide - reduced + Diphosphate in the cytosol. FAO10, no gene assigned.
- ATP + 8 Coenzyme A + 6 Flavin adenine dinucleotide oxidized + 7 H2O + Hexadecenoate (n-C16:1) + 7 Nicotinamide adenine dinucleotide → 8 Acetyl-CoA + AMP + 6 Flavin adenine dinucleotide reduced + 7 H+ + 7 Nicotinamide adenine dinucleotide - reduced + Diphosphate in the cytosol. FAO11, no gene assigned.
- ATP + 9 Coenzyme A + 8 Flavin adenine dinucleotide oxidized + 8 H2O + 8 Nicotinamide adenine dinucleotide + Octadecanoate (n-C18:0) → 9 Acetyl-CoA + AMP + 8 Flavin adenine dinucleotide reduced + 8 H+ + 8 Nicotinamide adenine dinucleotide - reduced + Diphosphate in the cytosol. Fatty acid oxidation (octadecanoate), no gene assigned.
- H2O + Phosphatidyl 1D myo inositol → 1,2-Diacyl-sn-glycerol (dihexadecanoyl, n-C16:0) + H+ + 1D-myo-Inositol 1-phosphate in the cytosol. PLCD, no gene assigned.

Subsystem: Fatty Acid Metabolism